# Cardiolipin Biosynthesis CL(14:0/16:0/i-16:0/i-18:0) (SMP0200026)

Organism: Homo sapiens
Category: Metabolite Pathway / Metabolic

## Description
Cardiolipin (CL) is an important component of the inner mitochondrial membrane where it constitutes about 20% of the total lipid composition. It is essential for the optimal function of numerous enzymes that are involved in mitochondrial energy metabolism (Wikipedia). Cardiolipin biosynthesis occurs mainly in the mitochondria, but there also exists an alternative synthesis route for CDP-diacylglycerol that takes place in the endoplasmic reticulum. This second route may supplement this pathway. All membrane-localized enzymes are coloured dark green in the image. First, dihydroxyacetone phosphate (or glycerone phosphate) from glycolysis is used by the cytosolic enzyme glycerol-3-phosphate dehydrogenase [NAD(+)] to synthesize sn-glycerol 3-phosphate. Second, the mitochondrial outer membrane enzyme glycerol-3-phosphate acyltransferase esterifies an acyl-group to the sn-1 position of sn-glycerol 3-phosphate to form 1-acyl-sn-glycerol 3-phosphate (lysophosphatidic acid or LPA). Third, the enzyme 1-acyl-sn-glycerol-3-phosphate acyltransferase converts LPA into phosphatidic acid (PA or 1,2-diacyl-sn-glycerol 3-phosphate) by esterifying an acyl-group to the sn-2 position of the glycerol backbone. PA is then transferred to the inner mitochondrial membrane to continue cardiolipin synthesis. Fourth, magnesium-dependent phosphatidate cytidylyltransferase catalyzes the conversion of PA into CDP-diacylglycerol. Fifth, CDP-diacylglycerol--glycerol-3-phosphate 3-phosphatidyltransferase synthesizes phosphatidylglycerophosphate (PGP). Sixth, phosphatidylglycerophosphatase and protein-tyrosine phosphatase dephosphorylates PGP to form phosphatidylglycerol (PG). Last, cardiolipin synthase catalyzes the synthesis of cardiolipin by transferring a phosphatidyl group from a second CDP-diacylglycerol to PG. It requires a divalent metal cation cofactor.

## Proteins
Glycerol-3-phosphate dehydrogenase [NAD(+)], cytoplasmic (GPD1, P21695); 1-Acyl-sn-glycerol-3-phosphate acyltransferase epsilon (AGPAT5, Q9NUQ2); Phosphatidate cytidylyltransferase 2 (CDS2, O95674); CDP-diacylglycerol--glycerol-3-phosphate 3-phosphatidyltransferase, mitochondrial (PGS1, Q32NB8); Phosphatidylglycerophosphatase and protein-tyrosine phosphatase 1 (PTPMT1, Q8WUK0); Cardiolipin synthase (CRLS1, Q9UJA2); Glycerol-3-phosphate acyltransferase

## Genes in the diagram
GPAM

## Metabolites
CDP-DG(14:0/16:0); CDP-DG(i-16:0/i-18:0); Coenzyme A; Cytidine monophosphate; Cytidine triphosphate; Dihydroxyacetone phosphate; Glycerol 3-phosphate; Hydrogen Ion; LysoPA(14:0/0:0); NAD; NADH; PA(14:0/16:0); PG(16:0/16:0); PGP(14:0/16:0); Phosphate; Pyrophosphate; Tetradecanoyl-CoA ; Water

## Reactions among these elements
1. Dihydroxyacetone phosphate + NADH => Glycerol 3-phosphate + NAD; enzyme: Glycerol-3-phosphate dehydrogenase [NAD(+)], cytoplasmic (GPD1)
2. CDP-DG(14:0/16:0) + Glycerol 3-phosphate => PGP(14:0/16:0) + Cytidine monophosphate; enzyme: CDP-diacylglycerol--glycerol-3-phosphate 3-phosphatidyltransferase, mitochondrial
3. Tetradecanoyl-CoA  + Glycerol 3-phosphate => Coenzyme A + LysoPA(14:0/0:0); enzyme: Glycerol-3-phosphate acyltransferase (GPAM), glycerol-3-phosphate acyltransferase

## References
PMID 16678169, PMID 21173190, PMID 22409430, PMID 16460752, PMID 24549054, PMID 7772607, PMID 14702039, PMID 17974005